AGORA2 Enterococcus faecium E1575: Peptide metabolism
Organism: Enterococcus faecium E1575
18 reactions and 3 genes.

1. Hydrolysis of L-alanyl-L-aspartate, EC 3.4.11.23
   L-alanyl-L-aspartate + H2O ⇌ L-alanine + L-aspartate  (cytosol)
   Genes: OI9_RS06630 or OI9_RS06865 or OI9_RS18800

2. Hydrolysis of L-alanyl-L-glutamine, EC 3.4.11.23
   L-alanyl-L-glutamine + H2O ⇌ L-alanine + L-glutamine  (cytosol)
   Genes: OI9_RS06630 or OI9_RS06865 or OI9_RS18800

3. Hydrolysis of L-alanyl-L-glutamate, EC 3.4.11.23
   L-alanyl-L-glutamate + H2O ⇌ L-alanine + L-glutamate  (cytosol)
   Genes: OI9_RS06630 or OI9_RS06865 or OI9_RS18800

4. Hydrolysis of L-alanylglycine, EC 3.4.11.23
   L-alanylglycine + H2O ⇌ L-alanine + Glycine  (cytosol)
   Genes: OI9_RS06630 or OI9_RS06865 or OI9_RS18800

5. Hydrolysis of L-alanyl-L-histidine, EC 3.4.11.23
   L-alanyl-L-histidine + H2O ⇌ L-alanine + L-histidine  (cytosol)
   Genes: OI9_RS06630 or OI9_RS06865 or OI9_RS18800

6. Hydrolysis of L-alanyl-L-leucine, EC 3.4.11.23
   L-alanyl-L-leucine + H2O ⇌ L-alanine + L-leucine  (cytosol)
   Genes: OI9_RS06630 or OI9_RS06865 or OI9_RS18800

7. Hydrolysis of L-alanyl-L-threonine, EC 3.4.11.23
   L-alanyl-L-threonine + H2O ⇌ L-alanine + L-threonine  (cytosol)
   Genes: OI9_RS06630 or OI9_RS06865 or OI9_RS18800

8. Hydrolysis of L-methionyl-L-alanine, EC 3.4.11.23
   H2O + L-methionyl-L-alanine ⇌ L-alanine + L-methionine  (cytosol)
   Genes: OI9_RS06630 or OI9_RS06865 or OI9_RS18800

9. Hydrolysis of Glycyl-L-methionine, EC 3.4.11.23
   Glycyl-L-methionine + H2O ⇌ Glycine + L-methionine  (cytosol)
   Genes: OI9_RS06630 or OI9_RS06865 or OI9_RS18800

10. Hydrolysis of Glycyl-L-asparagine, EC 3.4.11.23
   Glycyl-L-asparagine + H2O ⇌ L-asparagine + Glycine  (cytosol)
   Genes: OI9_RS06630 or OI9_RS06865 or OI9_RS18800

11. Hydrolysis of Glycyl-L-aspartate, EC 3.4.11.23
   Glycyl-L-aspartate + H2O ⇌ L-aspartate + Glycine  (cytosol)
   Genes: OI9_RS06630 or OI9_RS06865 or OI9_RS18800

12. Hydrolysis of Glycyl-L-glutamine, EC 3.4.11.23
   Glycyl-L-glutamine + H2O ⇌ L-glutamine + Glycine  (cytosol)
   Genes: OI9_RS06630 or OI9_RS06865 or OI9_RS18800

13. Hydrolysis of Glycyl-L-glutamate, EC 3.4.11.23
   Glycyl-L-glutamate + H2O ⇌ L-glutamate + Glycine  (cytosol)
   Genes: OI9_RS06630 or OI9_RS06865 or OI9_RS18800

14. Hydrolysis of Glycylleucine, EC 3.4.11.2
   Glycylleucine + H2O ⇌ Glycine + L-leucine  (cytosol)
   Genes: OI9_RS06630 or OI9_RS06865 or OI9_RS18800

15. Hydrolysis of Glycylphenylalanine, EC 3.4.11.2
   Glycylphenylalanine + H2O ⇌ Glycine + L-phenylalanine  (cytosol)
   Genes: OI9_RS06630 or OI9_RS06865 or OI9_RS18800

16. Hydrolysis of Prolylglycine, EC 3.4.13.18
   Glycylproline + H2O ⇌ Glycine + L-proline  (cytosol)
   Genes: OI9_RS06630 or OI9_RS06865 or OI9_RS18800

17. Hydrolysis of Glycyl-L-tyrosine, EC 3.4.11.23
   Glycyl-L-tyrosine + H2O ⇌ Glycine + L-tyrosine  (cytosol)
   Genes: OI9_RS06630 or OI9_RS06865 or OI9_RS18800

18. Gly-Cys aminopeptidase
   Gly-Cys + H2O → L-cysteine + Glycine  (cytosol)
   Genes: OI9_RS06630 or OI9_RS06865 or OI9_RS18800

Genes: OI9_RS06630, OI9_RS06865, OI9_RS18800